Propanoate metabolism - Acidithiobacillus sp. M4-SHS-6
KEGG pathway acms00640
Organism: Acidithiobacillus sp. M4-SHS-6 (Prokaryotes > Bacteria > other Pseudomonadota > Acidithiobacillus)
Genes are placed on KEGG's reference pathway by orthology. The organism may not use every step.
Only part of this genome's gene assignments is listed here.
Class: Metabolism > Carbohydrate metabolism

Reactions:
  Propanoyl-CoA <=> Propionyladenylate. Propionyladenylate + CoA <=> AMP + Propanoyl-CoA (R00926, EC 6.2.1.1). Catalysed by acetyl-CoA synthetase: acs (ACJU26_08120).
  Propionyladenylate <=> Propanoate. ATP + Propanoate <=> Diphosphate + Propionyladenylate (R01354, EC 6.2.1.1). Catalysed by acetyl-CoA synthetase: acs.
  Acetyl-CoA => Malonyl-CoA. ATP + Acetyl-CoA + HCO3- <=> ADP + Orthophosphate + Malonyl-CoA (R00742, EC 6.4.1.2). Catalysed by acetyl-CoA carboxylase, biotin carboxylase subunit: accC (ACJU26_14740); acetyl-CoA carboxylase carboxyl transferase subunit beta: accD (ACJU26_09935); acetyl-CoA carboxylase biotin carboxyl carrier protein: accB (ACJU26_14735).
  Succinate <=> Succinyl-CoA. ATP + Succinate + CoA <=> ADP + Orthophosphate + Succinyl-CoA (R00405, EC 6.2.1.5). Catalysed by succinyl-CoA synthetase alpha subunit: sucD (ACJU26_01995); succinyl-CoA synthetase beta subunit: sucC (ACJU26_01985).
